Biosynthesis of various plant secondary metabolites - Paraburkholderia sp. 22B1P
KEGG pathway pazz00999
Organism: Paraburkholderia sp. 22B1P (Prokaryotes > Bacteria > Betaproteobacteria > Paraburkholderia)
Derived from the reference map by orthology, which does not show that the pathway is active here.
Only part of this genome's gene assignments is listed here.
Class: Metabolism > Biosynthesis of other secondary metabolites

Reactions:
* L-Methionine => S-Adenosyl-L-methionine. Orthophosphate + Diphosphate + S-Adenosyl-L-methionine <=> ATP + L-Methionine + H2O (R00177, EC 2.5.1.6). Catalysed by S-adenosylmethionine synthetase: metK (PBP221_00720).
* cis-beta-D-Glucosyl-2-hydroxycinnamate => cis-2-Hydroxycinnamate. cis-beta-D-Glucosyl-2-hydroxycinnamate + H2O <=> cis-2-Hydroxycinnamate + D-Glucose (R04998, EC 3.2.1.21). Catalysed by beta-glucosidase: PBP221_45720.
* 3-Dehydroshikimate => 3,5-Dehydroshikimate. 3-Dehydroshikimate + NADP+ <=> 3,5-Dehydroshikimate + NADPH + H+ (R12885, EC 1.1.1.25). Catalysed by shikimate dehydrogenase: aroE (PBP221_28030), aroE (PBP221_83010).
